EMBL GEMs Johnsonella ignava ATCC 51276: Aromatic Compound degradation
Organism: Johnsonella ignava ATCC 51276
4 reactions.
The model file names no subsystems; reactions are grouped by the subsystem or pathway that their identifiers have in BiGG, VMH, KEGG or MetaCyc, so a group may be only a fragment of its pathway.

- Coenzyme A + 4 H+ + O-Succinylbenzoyl-CoA <=> Succinyl-CoA + Benzoyl-CoA in the cytosol. Benzoylsuccinyl-CoA thiolase, no gene assigned.
- Nicotinamide adenine dinucleotide + Benzyl alcohol <=> H+ + Nicotinamide adenine dinucleotide - reduced + Benzaldehyde in the cytosol. Benzyl alcohol dehydrogenase (EC 1.1.1.90), no gene assigned.
- H2O + Nicotinamide adenine dinucleotide + Benzaldehyde => 2 H+ + Nicotinamide adenine dinucleotide - reduced + Benzoate in the cytosol. Benzaldehyde dehydrogenase (EC 1.2.1.29), no gene assigned.
- ATP + Coenzyme A + 4 H+ + Benzoate => AMP + Diphosphate + Benzoyl-CoA in the cytosol. Benzoate CoA ligase (EC 6.2.1.25), no gene assigned.